One subsystem of EMBL GEMs Enterococcus casseliflavus EC20, a genome-scale metabolic model of Enterococcus casseliflavus EC20: 4 reactions.
The model file names no subsystems; reactions are grouped by the subsystem or pathway that their identifiers have in BiGG, VMH, KEGG or MetaCyc, so a group may be only a fragment of its pathway.

- CoA + 4 H+ + O-Succinylbenzoyl-CoA <-> Succinyl-CoA + Benzoyl-CoA in the cytosol. Benzoylsuccinyl-CoA thiolase, no gene assigned.
- 4 H+ + Succinyl-CoA + Benzoate <-> Succinate + Benzoyl-CoA in the cytosol. Succinyl:benzoate CoA transferase, no gene assigned.
- NAD+ + Benzyl alcohol <-> H+ + NADH + Benzaldehyde in the cytosol. Benzyl alcohol dehydrogenase (EC 1.1.1.90), no gene assigned.
- H2O + NAD+ + Benzaldehyde -> 2 H+ + NADH + Benzoate in the cytosol. Benzaldehyde dehydrogenase (EC 1.2.1.29), no gene assigned.

Subsystem: Aromatic Compound degradation